One subsystem of Path2Models BMID000000140384, a genome-scale metabolic model of Mycobacterium africanum (strain GM041182): 3 reactions.
The model assigns no subsystems; reactions are grouped by the KEGG pathway of their KEGG reaction, so a group may be only a fragment of its pathway. Arrows are two-way because the pipeline did not curate directions.

1. D-threo-2,4-diaminopentanoate:NADP+ oxidoreductase(deaminating), EC 1.2.1.12, 1.4.1.12
   H(+) + NH4(+) + 2-amino-4-oxopentanoic acid zwitterion + NADPH <-> (2R,4S)-2,4-diazaniumylpentanoate + H2O + NADP(+)  (intracellular)

2. D-Ornithine 4,5-aminomutase, EC 5.4.3.5
   D-ornithinium(1+) <-> (2R,4S)-2,4-diazaniumylpentanoate  (intracellular)

3. ornithine racemase, EC 5.1.1.10, 5.1.1.12, 5.1.1.9
   L-ornithinium(1+) <-> D-ornithinium(1+)  (intracellular)

Subsystem: D-Arginine and D-ornithine metabolism